Flavonoid, isoflavonoid, and polyphenol metabolism in Salmonella enterica subsp enterica serovar Enteritidis str 53 407
Subsystem of AGORA2 Salmonella enterica subsp enterica serovar Enteritidis str 53 407, a genome-scale metabolic model of Salmonella enterica subsp enterica serovar Enteritidis str 53 407, version 2.01. It holds 22 reactions and 21 genes.

1. S-Adenosyl-L-methionine:zymosterol C-methyltransferase (AMZMT)
   S-Adenosyl-L-methionine + zymosterol <-> S-Adenosyl-L-homocysteine + Fecosterol + H+  (cytosol)
   Genes: SEEE3407_RS44515 or WP_000816247.1

2. S-Adenosyl-L-methionine: Cycloartenol Methyltransferase (CARTNLMT)
   S-Adenosyl-L-methionine + Cycloartenol <-> 24-Methylenecycloartanol + S-Adenosyl-L-homocysteine + H+  (cytosol)
   Genes: WP_000816247.1 or SEEE3407_RS44515

3. S-Adenosyl-L-methionine:cytochrome-c-L-lysine N6-methyltransferase (CCLYSMT)
   Protein N6,N6-dimethyl-L-lysine + S-Adenosyl-L-methionine <-> Protein N6,N6,N6-trimethyl-L-lysine + S-Adenosyl-L-homocysteine  (cytosol)
   Genes: SEEE3407_RS32880

4. S-Adenosyl-L-methionine:calmodulin-L-lysine N6-methyltransferase (CLYSMT)
   S-Adenosyl-L-methionine + Calmodulin L-lysine <-> S-Adenosyl-L-homocysteine + Calmodulin N6-methyl-L-lysine + H+  (cytosol)
   Genes: SEEE3407_RS32880

5. S-adenosyl-L-methionine:16-methoxy-2,3-dihydro-3-hydroxytabersonine N-methyltransferase (MDHHTMT)
   16-Methoxy-2,3-dihydro-3-hydroxytabersonine + S-Adenosyl-L-methionine <-> S-Adenosyl-L-homocysteine + Deacetoxyvindoline + H+  (cytosol)
   Genes: WP_000805487.1 or SEEE3407_RS25915

6. S-Adenosyl-L-methionine:5,7,4-trihydroxyflavone 4-O-methyltransferase (SMTHFMT)
   S-Adenosyl-L-methionine + Apigenin <-> Acacetin + S-Adenosyl-L-homocysteine + H+  (cytosol)
   Genes: SEEE3407_RS30240 or WP_000098879.1

7. hydroxycinnamoyl-CoA:anthocyanidin 3,5-diglucoside 5-O-glucoside-6-O-hydroxycinnamoyltransferase (HCCOAHCLT)
   Caffeoyl-CoA + Pelargonidin 3,5-di-beta-D-glucoside <-> CoA + H+ + Pelargonidin 3-glucoside 5-caffeoylglucoside  (cytosol)
   Genes: SEEE3407_RS25065

8. hydroxycinnamoyl-CoA:anthocyanidin 3,5-diglucoside 5-O-glucoside-6-O-hydroxycinnamoyltransferase (HCCOAHCMLT)
   Caffeoyl-CoA + Delphinidin 3,5-diglucoside <-> CoA + Delphinidin 3-glucoside 5-caffoyl-glucoside + H+  (cytosol)
   Genes: SEEE3407_RS25065

9. hydroxycinnamoyl-CoA:anthocyanidin 3,5-diglucoside 5-O-glucoside-6-O-hydroxycinnamoyltransferase (HCCOAHCT)
   4-coumaroyl-CoA(4-) + Pelargonidin 3,5-di-beta-D-glucoside <-> Pelargonidin 3-O-beta-D-glucoside 5-O-(6-coumaroyl-beta-D-glucoside) + CoA  (cytosol)
   Genes: SEEE3407_RS25065

10. hydroxycinnamoyl-CoA:anthocyanidin 3,5-diglucoside 5-O-glucoside-6-O-hydroxycinnamoyltransferase (HCLCOAHCT)
   4-coumaroyl-CoA(4-) + Delphinidin 3,5-diglucoside <-> Delphinidin 3-O-beta-D-glucoside 5-O-(6-coumaroyl-beta-D-glucoside) + CoA  (cytosol)
   Genes: SEEE3407_RS25065

11. hydroxycinnamoyl-CoA:anthocyanidin 3,5-diglucoside 5-O-glucoside-6-O-hydroxycinnamoyltransferase (HCMLCOAHCLT)
   Caffeoyl-CoA + Cyanin <-> Cyanidin 3-glucoside 5-caffeoylglucoside + CoA + H+  (cytosol)
   Genes: SEEE3407_RS25065

12. hydroxycinnamoyl-CoA:anthocyanidin 3,5-diglucoside 5-O-glucoside-6-O-hydroxycinnamoyltransferase (HCMLCOAHCT)
   4-coumaroyl-CoA(4-) + Cyanin <-> Cyanidin 3-O-beta-D-glucoside 5-O-(6-coumaroyl-beta-D-glucoside) + CoA  (cytosol)
   Genes: SEEE3407_RS25065

13. Kievitone-hydrate hydro-lyase (KVTNHHL)
   Kievitone hydrate <-> H2O + Kievitone  (cytosol)
   Genes: SEEE3407_RS35035

14. 4-Methylumbelliferyl-acetate acylhydrolase (MBFRLAAH)
   4-Methylumbelliferyl acetate + H2O <-> Acetate + H+ + Hymecromone  (cytosol)
   Genes: WP_000801777.1 or SEEE3407_RS40905

15. Malonyl-CoA:anthranilate N-malonyltransferase (MCOAMT)
   anthranilate + Malonyl-CoA <-> CoA + N-Malonylanthranilate  (cytosol)
   Genes: SEEE3407_RS43575 or WP_001186670.1

16. (R)-mandelate:NAD+ 2-oxidoreductase (MNDLTOR)
   NAD+ + (R)-Mandelate <-> Benzoylformate + H+ + NADH  (cytosol)
   Genes: WP_001289141.1 or SEEE3407_RS38450 or WP_000799940.1

17. RCH2NH2:oxygen oxidoreductase(deaminating)(flavin-containing) (OOR)
   H2O + H+ + O2 + RCH2NH2 -> Aldehyde + Hydrogen peroxide + Ammonium  (cytosol)
   Genes: WP_001094307.1

18. quercetin:oxygen 2,3-oxidoreductase (decyclizing) (QRCTNOR)
   O2 + Quercetin <-> 2-Protocatechoylphloroglucinolcarboxylate + carbon monoxide  (cytosol)
   Genes: WP_000809969.1 or WP_000639789.1

19. (R)-(+)-Citronellal:NAD+ Oxidoreductase (RCTRNLOR)
   H2O + NAD+ + (R)-(+)-Citronellal <-> Citronellate + 2 H+ + NADH  (cytosol)
   Genes: SEEE3407_RS38450 or WP_001289141.1 or WP_000799940.1

20. (S)-(-)-Citronellal:NAD+ Oxidoreductase (SCTRNLOR)
   H2O + NAD+ + (S)-3,7-Dimethyloct-6-enal <-> Citronellate + 2 H+ + NADH  (cytosol)
   Genes: WP_001289141.1 or SEEE3407_RS38450 or WP_000799940.1

21. violaxanthin-neoxanthin isomerase (epoxide-opening) (VXNTHNNI)
   Violaxanthin <-> Neoxanthin  (cytosol)
   Genes: SEEE3407_RS37775 or SEEE3407_RS39800

22. violaxanthin-neoxanthin isomerase (epoxide-opening) (VXTHNNXI)
   9-cis-Neoxanthin <-> 9-cis-Violaxanthin  (cytosol)
   Genes: SEEE3407_RS37775 or SEEE3407_RS39800